Pyrimidine catabolism in Escherichia coli DEC2C
Subsystem of AGORA2 Escherichia coli DEC2C, a genome-scale metabolic model of Escherichia coli DEC2C, version 2.01. It holds 16 reactions and 22 genes.

reaction | equation | compartment | EC | gene rule | PMID
2DOHMC5DPT: ATP:2-deoxy-5-hydroxymethylcytidine-5-diphosphate phosphotransferase | 2-Deoxy-5-hydroxymethylcytidine-5-diphosphate + ATP <=> 2-Deoxy-5-hydroxymethylcytidine-5-triphosphate + ADP | cytosol | - | WP_000963849.1 | -
CSND: Cytosine Deaminase | cytosine + H2O + H+ => Ammonium + uracil | cytosol | 3.5.4.1 | WP_001299008.1 or BF07_RS22710 | -
PYNP2r: Pyrimidine-Nucleoside Phosphorylase (Uracil) | phosphate + Uridine <=> alpha-D-Ribose 1-phosphate + uracil | cytosol | 2.4.2.2, 2.4.2.3 | WP_000045177.1 or BF07_RS04055 | -
DCTPAH: dCTP aminohydrolase (dUMP-forming) | dCTP + 2 H2O => dUMP + Ammonium + Diphosphate | cytosol | - | BF07_RS12795 or WP_000553553.1 | -
NTD1: 5-Nucleotidase (dUMP) | dUMP + H2O => Deoxyuridine + phosphate | cytosol | 3.1.3.5, 3.1.3.89 | (BF07_RS03455 or BF07_RS03470 or BF07_RS03475 or BF07_RS03465 or BF07_RS22100) or BF07_RS09985 | -
DHPM1: Dihydropyrimidinase (5, 6-Dihydrouracil) | 5,6-dihydrouracil + H2O => N-carbamoyl-beta-alaninate + H+ | cytosol | 3.5.2.2 | BF07_RS01875 | -
DHPM2: Dihydropyrimidinase (Dihydrothymine) | 5,6-dihydrothymine + H2O => 3-Ureidoisobutyrate + H+ | cytosol | 3.5.2.2 | BF07_RS01875 | -
DUTPDP: DUTP Diphosphatase | dUTP + H2O => dUMP + H+ + Diphosphate | cytosol | 3.6.1.-, 3.6.1.23, 3.6.1.9 | (BF07_RS05340 or WP_000976070.1) or (BF07_RS08035 or WP_001296428.1 or WP_000892317.1) | -
MCSNAH1r: 5-Methylcytosine aminohydrolase | 5-Methylcytosine + H2O + H+ => Ammonium + Thymine | cytosol | 3.5.4.1 | BF07_RS22710 or WP_001299008.1 | -
TMDPP: Thymidine Phosphorylase | phosphate + Thymidine <=> 2-Deoxy-D-ribose 1-phosphate + Thymine | cytosol | 2.4.2.2, 2.4.2.4 | BF07_RS00790 or WP_000477811.1 | -
NTD2: 5-Nucleotidase (UMP) | H2O + UMP => phosphate + Uridine | cytosol | 3.1.3.5 | BF07_RS03475 or BF07_RS03465 or BF07_RS22100 or BF07_RS03470 or BF07_RS03455 | -
NTD3: 5-Nucleotidase (dCMP) | dCMP + H2O => Deoxycytidine + phosphate | cytosol | 3.1.3.5, 3.1.3.89 | BF07_RS03470 or BF07_RS03455 or BF07_RS03465 or BF07_RS03475 or BF07_RS22100 | -
DCYTD: Deoxycytidine Deaminase | Deoxycytidine + H2O + H+ => Deoxyuridine + Ammonium | cytosol | 3.5.4.5 | (WP_000553553.1 or BF07_RS12795) or BF07_RS21860 | -
NTD4: 5-Nucleotidase (CMP) | CMP + H2O => Cytidine + phosphate | cytosol | 3.1.3.5, 3.1.3.91 | BF07_RS03470 or BF07_RS03455 or BF07_RS22100 or BF07_RS03475 or BF07_RS03465 | -
CYTD: Cytidine Deaminase | Cytidine + H2O + H+ => Ammonium + Uridine | cytosol | 3.5.4.5 | (WP_000553553.1 or BF07_RS12795) or BF07_RS21860 | -
NTD5: 5-Nucleotidase (dTMP) | dTMP + H2O => phosphate + Thymidine | cytosol | 3.1.3.35, 3.1.3.5, 3.1.3.89 | BF07_RS22100 or BF07_RS03465 or BF07_RS03475 or BF07_RS03455 or BF07_RS03470 | -

Genes: WP_000963849.1, WP_001299008.1, BF07_RS22710, WP_000553553.1, BF07_RS12795, BF07_RS21860, BF07_RS01875, BF07_RS05340, WP_000976070.1, BF07_RS08035, WP_001296428.1, WP_000892317.1, BF07_RS03455, BF07_RS03470, BF07_RS03475, BF07_RS03465, BF07_RS22100, BF07_RS09985, WP_000045177.1, BF07_RS04055, BF07_RS00790, WP_000477811.1